ectocyc (bioasp/meneco): L-tryptophan degradation V (side chain pathway)
Organism: an organism or community that the file does not name
3 reactions.
The model file names no subsystems; reactions are grouped by the subsystem or pathway that their identifiers have in BiGG, VMH, KEGG or MetaCyc, so a group may be only a fragment of its pathway.

- indole-3-glycol aldehyde: C10H9NO2 + H2O: H2O + an oxidized electron acceptor: <=> indole-3-glycolate: C10H8NO3 + a reduced electron acceptor: + H+: H in the CCO-CYTOSOL. RXN-5442, no gene assigned.
- indole-3-glyoxal: C10H7NO2 + H2O: H2O + an oxidized electron acceptor: <=> indole-3-glyoxylate: C10H6NO3 + a reduced electron acceptor: + H+: H in the CCO-CYTOSOL. RXN-5445, no gene assigned.
- indole acetaldehyde: C10H9NO + NAD(P)+: + H2O: H2O <=> indole-3-acetate: C10H8NO2 + NAD(P)H: + 2 H+: H in the CCO-CYTOSOL. Indole-3-acetaldehyde:NAD+ oxidoreductase, no gene assigned.